A KEGG organism pathway
Organism: Helicobacter pylori B8 (Prokaryotes > Bacteria > Campylobacterota > Helicobacter)
Genes are placed on KEGG's reference pathway by orthology. The organism may not use every step.

## Reactions
D-Glucose 1-phosphate => UDP-glucose. UTP + D-Glucose 1-phosphate <=> Diphosphate + UDP-glucose (R00289, EC 2.7.7.9). Catalysed by UTP--glucose-1-phosphate uridylyltransferase: galU (HPB8_848).
D-Glucose 1-phosphate <=> D-Glucose 6-phosphate (R08639, EC 5.4.2.2). Catalysed by phosphomannomutase / phosphoglucomutase: algC (HPB8_205).
D-Glucose => D-Glucose 6-phosphate. ATP + D-Glucose <=> ADP + D-Glucose 6-phosphate (R00299, EC 2.7.1.2). Catalysed by glucokinase: glk (HPB8_401).
D-Glucose 6-phosphate <=> D-Fructose 6-phosphate (R00771, EC 5.3.1.9). Catalysed by glucose-6-phosphate isomerase: pgi (HPB8_331).

This pathway is Starch and sucrose metabolism - Helicobacter pylori B8.
KEGG pathway hpl00500
Class: Metabolism > Carbohydrate metabolism
